Glutathione metabolism in an organism or community that the file does not name
Subsystem of 2014_11_19_rxnset (marichards/methanococcus), a genome-scale metabolic model of an organism or community that the file does not name. It holds 6 reactions and 6 genes.
The model file names no subsystems; reactions are grouped by the subsystem or pathway that their identifiers have in BiGG, VMH, KEGG or MetaCyc, so a group may be only a fragment of its pathway.

1. glutathione:NADP+ oxidoreductase (rxn00086_c0), EC 1.6.4.2, 1.8.1.7
   H + NADPH + Oxidized_glutathione → NADP + 2 GSH  (cytosol)
   Genes: mmp1332
   KEGG R00115

2. glutathione hydralase (periplasmic) (rxn00350_c0), EC 2.3.2.2, 3.4.11.4
   H2O + GSH → L-Glutamate + Cys-Gly  (cytosol)
   KEGG R00494

3. membrane alanyl aminopeptidase (rxn00650_c0), EC 3.4.11.2, 3.4.11.1, 3.4.11.23, 3.4.13.3
   H2O + Cys-Gly ⇌ Glycine + L-Cysteine  (cytosol)
   Genes: mmp1204 or mmp1444
   KEGG R00899

4. gamma-L-Glutamyl-L-cysteine:glycine ligase (ADP-forming) (rxn00351_c0), EC 6.3.2.3
   ATP + Glycine + gamma-Glutamylcysteine → H + Phosphate + ADP + GSH  (cytosol)
   Genes: mmp1600
   KEGG R00497

5. L-Glutamate:L-cysteine gamma-ligase (ADP-forming) (rxn00646_c0), EC 6.3.2.2
   ATP + L-Glutamate + L-Cysteine → H + Phosphate + ADP + gamma-Glutamylcysteine  (cytosol)
   Genes: mmp0437
   KEGG R00894

6. Isocitrate:NADP+ oxidoreductase (decarboxylating) (rxn00198_c0), EC 1.1.1.42
   NADP + D-threo-Isocitrate ⇌ CO2 + NADPH + 2-oxoglutarate  (cytosol)
   Genes: mmp0880
   KEGG R00267